Biosynthesis of unsaturated fatty acids in Moraxella catarrhalis RH4
Subsystem of 749219.3 (emmamglass/PATHGENN), a genome-scale metabolic model of Moraxella catarrhalis RH4. It holds 3 reactions and 5 genes.
The model file names no subsystems; reactions are grouped by the subsystem or pathway that their identifiers have in BiGG, VMH, KEGG or MetaCyc, so a group may be only a fragment of its pathway.
The model names genes by KEGG entries, such as mct:MCR_0461. These are probably homologs, not this organism's own genes.

1. rxn07573, EC 1.1.1.-
   3-Oxostearoyl-CoA + NADPH + H+ <-> 3-Hydroxystearoyl-CoA + NADP  (cytosol)
   Genes: mct:MCR_0461 or hqi:H9L05_06265 or dmi:Desmer_1773 or mct:MCR_1553

2. rxn07725, EC 4.2.1.-
   (6Z,9Z,12Z,15Z,18Z,21Z)-3-Hydroxytetracosahexa-6,9,12,15,18,21- enoyl-CoA <-> (2E,6Z,9Z,12Z,15Z,18Z,21Z)-Tetracosahepta-2,6,9,12,15,18,21-enoyl- CoA + H2O  (cytosol)
   Genes: mct:MCR_0091

3. rxn07741, EC 4.2.1.-
   (6Z,9Z,12Z,15Z,18Z)-3-Hydroxytetracosapenta-6,9,12,15,18-enoyl-CoA <-> (2E,6Z,9Z,12Z,15Z,18Z)-Tetracosahexa-2,6,9,12,15,18-enoyl-CoA + H2O  (cytosol)
   Genes: mct:MCR_0091

Genes: mct:MCR_0461, hqi:H9L05_06265, dmi:Desmer_1773, mct:MCR_1553, mct:MCR_0091